One subsystem of e_coli_core_20260310_6019 (ranaabarghout/kinGEMs), a genome-scale metabolic model of Escherichia coli str. K-12 substr. MG1655: 8 reactions and 11 genes.
The model file names no subsystems; reactions are grouped by the subsystem or pathway that their identifiers have in BiGG, VMH, KEGG or MetaCyc, so a group may be only a fragment of its pathway.

reaction | equation | compartment | EC | gene rule | PMID
Ribose-5-phosphate isomerase | Alpha-D-Ribose 5-phosphate => D-Ribulose 5-phosphate | cytosol | 5.3.1.6 | rpiA or rpiB | -
Ribulose 5-phosphate 3-epimerase | D-Ribulose 5-phosphate => D-Xylulose 5-phosphate | cytosol | 5.1.3.1 | rpe or sgcE | -
Transketolase | Alpha-D-Ribose 5-phosphate + D-Xylulose 5-phosphate => Glyceraldehyde 3-phosphate + Sedoheptulose 7-phosphate | cytosol | 2.2.1.1 | tktA or tktB | -
Transaldolase | Glyceraldehyde 3-phosphate + Sedoheptulose 7-phosphate => D-Erythrose 4-phosphate + D-Fructose 6-phosphate | cytosol | 2.2.1.2 | talA or talB | -
Transketolase | D-Erythrose 4-phosphate + D-Xylulose 5-phosphate => D-Fructose 6-phosphate + Glyceraldehyde 3-phosphate | cytosol | 2.2.1.1 | tktA or tktB | -
Glucose 6-phosphate dehydrogenase | D-Glucose 6-phosphate + NADP+ => 6-phospho-D-glucono-1,5-lactone + H+ + NADPH | cytosol | 1.1.1.363, 1.1.1.49 | zwf | -
6-phosphogluconolactonase | 6-phospho-D-glucono-1,5-lactone + H2O => 6-Phospho-D-gluconate + H+ | cytosol | 3.1.1.31 | pgl | -
Phosphogluconate dehydrogenase | 6-Phospho-D-gluconate + NADP+ => CO2 + NADPH + D-Ribulose 5-phosphate | cytosol | 1.1.1.44, 1.1.1.351 | gnd | -

Genes: pgl, rpe, sgcE, rpiA, rpiB, talA, talB, tktA, tktB, zwf, gnd

Subsystem: Pentose phosphate pathway